Cardiolipin Biosynthesis CL(a-13:0/i-18:0/21:0/23:0) (SMP0460411)

Organism: Homo sapiens
Category: Metabolite Pathway / Metabolic

Summary
Cardiolipin (CL) is an important component of the inner mitochondrial membrane where it constitutes about 20% of the total lipid composition. It is essential for the optimal function of numerous enzymes that are involved in mitochondrial energy metabolism (Wikipedia). Cardiolipin biosynthesis occurs mainly in the mitochondria, but there also exists an alternative synthesis route for CDP-diacylglycerol that takes place in the endoplasmic reticulum. This second route may supplement this pathway. All membrane-localized enzymes are coloured dark green in the image. First, dihydroxyacetone phosphate (or glycerone phosphate) from glycolysis is used by the cytosolic enzyme glycerol-3-phosphate dehydrogenase [NAD(+)] to synthesize sn-glycerol 3-phosphate. Second, the mitochondrial outer membrane enzyme glycerol-3-phosphate acyltransferase esterifies an acyl-group to the sn-1 position of sn-glycerol 3-phosphate to form 1-acyl-sn-glycerol 3-phosphate (lysophosphatidic acid or LPA). Third, the enzyme 1-acyl-sn-glycerol-3-phosphate acyltransferase converts LPA into phosphatidic acid (PA or 1,2-diacyl-sn-glycerol 3-phosphate) by esterifying an acyl-group to the sn-2 position of the glycerol backbone. PA is then transferred to the inner mitochondrial membrane to continue cardiolipin synthesis. Fourth, magnesium-dependent phosphatidate cytidylyltransferase catalyzes the conversion of PA into CDP-diacylglycerol. Fifth, CDP-diacylglycerol--glycerol-3-phosphate 3-phosphatidyltransferase synthesizes phosphatidylglycerophosphate (PGP). Sixth, phosphatidylglycerophosphatase and protein-tyrosine phosphatase dephosphorylates PGP to form phosphatidylglycerol (PG). Last, cardiolipin synthase catalyzes the synthesis of cardiolipin by transferring a phosphatidyl group from a second CDP-diacylglycerol to PG. It requires a divalent metal cation cofactor.

Proteins
Glycerol-3-phosphate dehydrogenase [NAD(+)], cytoplasmic (GPD1, P21695); 1-Acyl-sn-glycerol-3-phosphate acyltransferase epsilon (AGPAT5, Q9NUQ2); Phosphatidate cytidylyltransferase 2 (CDS2, O95674); CDP-diacylglycerol--glycerol-3-phosphate 3-phosphatidyltransferase, mitochondrial (PGS1, Q32NB8); Phosphatidylglycerophosphatase and protein-tyrosine phosphatase 1 (PTPMT1, Q8WUK0); Cardiolipin synthase (CRLS1, Q9UJA2); Glycerol-3-phosphate acyltransferase

Genes in the diagram
GPAM

Metabolites
Anteisotridecanoyl-CoA; CDP-DG(a-13:0/i-18:0); Coenzyme A; Cytidine monophosphate; Cytidine triphosphate; Dihydroxyacetone phosphate; Glycerol 3-phosphate; Hydrogen Ion; Isooctadecanoyl-CoA; LysoPA(a-13:0/0:0); NAD; NADH; PA(a-13:0/i-18:0); PG(16:0/16:0); PGP(a-13:0/i-18:0); Phosphate; Pyrophosphate; Water

Reactions among these elements
1. Dihydroxyacetone phosphate + NADH => Glycerol 3-phosphate + NAD; catalysed by Glycerol-3-phosphate dehydrogenase [NAD(+)], cytoplasmic (GPD1)
2. Anteisotridecanoyl-CoA + Glycerol 3-phosphate => Coenzyme A + LysoPA(a-13:0/0:0); catalysed by Glycerol-3-phosphate acyltransferase (GPAM)
3. LysoPA(a-13:0/0:0) + Isooctadecanoyl-CoA => PA(a-13:0/i-18:0) + Coenzyme A; catalysed by 1-Acyl-sn-glycerol-3-phosphate acyltransferase epsilon (AGPAT5)
4. Cytidine triphosphate + PA(a-13:0/i-18:0) => Pyrophosphate + CDP-DG(a-13:0/i-18:0); catalysed by Phosphatidate cytidylyltransferase 2 (CDS2)
5. CDP-DG(a-13:0/i-18:0) + Glycerol 3-phosphate => PGP(a-13:0/i-18:0) + Cytidine monophosphate; catalysed by CDP-diacylglycerol--glycerol-3-phosphate 3-phosphatidyltransferase, mitochondrial (PGS1)

References
PMID 16678169, PMID 21173190, PMID 22409430, PMID 16460752, PMID 24549054, PMID 7772607, PMID 14702039, PMID 17974005